Path2Models BMID000000142299: Inositol phosphate metabolism
Organism: Butyrivibrio fibrisolvens 16/4
2 reactions and 2 genes.
The model assigns no subsystems; reactions are grouped by the KEGG pathway of their KEGG reaction, so a group may be only a fragment of its pathway. Arrows are two-way because the pipeline did not curate directions.

- glycerone phosphate <=> D-glyceraldehyde 3-phosphate in the intracellular. D-glyceraldehyde-3-phosphate aldose-ketose-isomerase (EC 5.3.1.1), encoded by CIY_14550.
- H2O + a 1-phosphatidyl-1D-myo-inositol <=> 1,2-diacyl-sn-glycerol + 1D-myo-inositol 1-phosphate(2-) in the intracellular. 1-Phosphatidyl-D-myo-inositol inositolphosphohydrolase (EC 3.1.4.3, 4.6.1.13), encoded by CIY_07500.